Biotin metabolism in Yersinia pestis CO92
Subsystem of Yersinia pestis CO92 (ModelSEED/ProjectNotebooks), a genome-scale metabolic model of Yersinia pestis CO92. It holds 4 reactions and 5 genes.
The model file names no subsystems; reactions are grouped by the subsystem or pathway that their identifiers have in BiGG, VMH, KEGG or MetaCyc, so a group may be only a fragment of its pathway.

reaction | equation | compartment | EC | gene rule | PMID
Biotin:CoA ligase (AMP-forming) | PPi + Biotinyl-5-AMP → ATP + H+ + BIOT | cytosol | 6.2.1.11, 6.3.4.10, 6.3.4.11 | peg_3725 | -
6-Carboxyhexanoyl-CoA:L-alanine C-carboxyhexanoyltransferase | Pimeloyl-CoA + L-Alanine + H+ → 8-Amino-7-oxononanoate + CO2 + CoA | cytosol | 2.3.1.47 | peg_1277 | -
S-Adenosyl-L-methionine:8-amino-7-oxononanoate aminotransferase | S-Adenosyl-L-methionine + 8-Amino-7-oxononanoate ⇌ S-Adenosyl-4-methylthio-2-oxobutanoate + 7-8-Diaminononanoate | cytosol | 2.6.1.62 | peg_1275 | -
7,8-Diaminononanoate:carbon-dioxide cyclo-ligase | ATP + 7-8-Diaminononanoate + CO2 → ADP + 3 H+ + Phosphate + Dethiobiotin | cytosol | 6.3.3.3 | peg_1279 or peg_2321 | -

Genes: peg_3725, peg_1275, peg_1277, peg_1279, peg_2321